Male whole body metabolic reconstruction, Harvey. (Digital-Metabolic-Twin-Centre/gpuGEM): Reactions with no subsystem (part 3 of 112)
Organism: Homo sapiens
29188 reactions and 1280 genes.

- Colon_h2o + Colon_ksi_deg40 => Colon_gal + Colon_ksi_deg41 in the compartment l. Colon_GALASE15ly, encoded by (CTSA and GLB1 and GALNS and NEU1) or (CTSA and GLB1).
- Colon_h2o + Colon_ksi_deg41 => Colon_acgam + Colon_m2mn in the compartment l. Colon_NACHEX22ly, encoded by (HEXA and HEXB) or HEXA or HEXB.
- 2 Colon_h2o + Colon_m2mn => 2 Colon_man + Colon_mn in the compartment l. Colon_A_MANASEly, encoded by MAN2B1.
- Colon_h2o + Colon_mn => Colon_acgam + Colon_man in the compartment l. Colon_B_MANNASEly, encoded by MANBA.
- 2 Colon_h2o + Colon_ksi_deg5 => 2 Colon_gal + Colon_ksi_deg6 in the compartment l. Colon_GALASE3ly, encoded by (CTSA and GLB1 and GALNS and NEU1) or (CTSA and GLB1).
- 3 Colon_h2o + Colon_ksi_deg6 => Colon_h + 2 Colon_acgam + Colon_so4 + Colon_ksi_deg8 in the compartment l. Colon_NACHEXA9ly, encoded by HEXA or (HEXA and HEXB).
- Colon_h2o + Colon_ksi_deg8 => Colon_gal + Colon_ksi_deg9 in the compartment l. Colon_GALASE4ly, encoded by (CTSA and GLB1 and GALNS and NEU1) or (CTSA and GLB1).
- 2 Colon_h2o + Colon_ksi_deg9 => Colon_h + Colon_acgam + Colon_so4 + Colon_ksi_deg11 in the compartment l. Colon_NACHEXA10ly, encoded by HEXA or (HEXA and HEXB).
- Colon_h2o + Colon_hs_deg12 => Colon_h + Colon_so4 + Colon_hs_deg13 in the compartment l. Colon_HS3ly, encoded by SGSH.
- Colon_h2o + Colon_hs_deg6 => Colon_h + Colon_so4 + Colon_hs_deg7 in the compartment l. Colon_HS2ly, encoded by SGSH.
- 2 Colon_h2o + Colon_ksii_core4_deg2 => 2 Colon_gal + Colon_ksii_core4_deg3 in the compartment l. Colon_GALASE20ly, encoded by (CTSA and GLB1 and GALNS and NEU1) or (CTSA and GLB1).
- 3 Colon_h2o + Colon_ksii_core4_deg3 => Colon_h + 2 Colon_acgam + Colon_so4 + Colon_ksii_core2_deg5 in the compartment l. Colon_NACHEXA22ly, encoded by HEXA or (HEXA and HEXB).
- Colon_h2o + Colon_ksii_core2_deg5 => Colon_gal + Colon_ksii_core2_deg6 in the compartment l. Colon_GALASE17ly, encoded by (CTSA and GLB1 and GALNS and NEU1) or (CTSA and GLB1).
- 2 Colon_h2o + Colon_ksii_core2_deg6 => Colon_h + Colon_acgam + Colon_so4 + Colon_ksii_core2_deg8 in the compartment l. Colon_NACHEXA21ly, encoded by HEXA or (HEXA and HEXB).
- Colon_h2o + Colon_ksii_core2_deg8 => Colon_gal + Colon_ksii_core2_deg9 in the compartment l. Colon_GALASE18ly, encoded by (CTSA and GLB1 and GALNS and NEU1) or (CTSA and GLB1).
- Colon_h2o + Colon_ksii_core2_deg9 => Colon_acgam + Colon_f1a in the compartment l. Colon_NACHEX25ly, encoded by (HEXA and HEXB) or HEXA or HEXB.
- Colon_h2o + Colon_f1a => Colon_gal + Colon_core6 in the compartment l. Colon_GALASE19ly, encoded by (CTSA and GLB1 and GALNS and NEU1) or (CTSA and GLB1).
- Colon_h2o + Colon_core6 => Colon_acgam + Colon_Tn_antigen in the compartment l. Colon_NAGLCAly, no gene assigned.
- Colon_h2o + Colon_ksii_core2_deg7 => Colon_acgam + Colon_ksii_core2_deg8 in the compartment l. Colon_NACHEX24ly, encoded by HEXA or HEXB or (HEXA and HEXB).
- 2 Colon_h2o + Colon_ksii_core2_deg2 => 2 Colon_gal + Colon_ksii_core2_deg3 in the compartment l. Colon_GALASE16ly, encoded by (CTSA and GLB1 and GALNS and NEU1) or (CTSA and GLB1).
- 2 Colon_h2o + Colon_ksii_core2_deg3 => Colon_h + Colon_acgam + Colon_so4 + Colon_ksii_core2_deg5 in the compartment l. Colon_NACHEXA20ly, encoded by HEXA or (HEXA and HEXB).
- Colon_h2o + Colon_hs_deg1 => Colon_h + Colon_so4 + Colon_hs_deg2 in the compartment l. Colon_HS1ly, encoded by SGSH.
- Colon_h2o + Colon_hs_deg24 => Colon_acgam + Colon_hs_deg25 in the compartment l. Colon_GLCNACASE5ly, encoded by NAGLU.
- 3 Colon_h2o + Colon_hs_deg25 => 2 Colon_gal + Colon_glcur + Colon_xyl_D in the compartment l. Colon_LINKDEG1ly, no gene assigned.
- Colon_h2o + Colon_hs_deg18 => Colon_h + Colon_so4 + Colon_hs_deg19 in the compartment l. Colon_HS4ly, encoded by SGSH.
- Colon_udpgal + Colon_gluside_hs => Colon_h + Colon_galgluside_hs + Colon_udp in the Golgi apparatus. Colon_B3GNT39g, encoded by B3GNT3.
- Colon_galgluside_hs + Colon_udpgal => Colon_h + Colon_thcrm_hs + Colon_udp in the Golgi apparatus. Colon_A4GALTg, encoded by A4GALT.
- Colon_h + Colon_udpglcur => Colon_co2 + Colon_udpxyl in the Golgi apparatus. Colon_UDPGLDCg, encoded by UXS1.
- Colon_thcrm_hs + Colon_udpacgal => Colon_h + Colon_udp + Colon_gbside_hs in the Golgi apparatus. Colon_B3GALT3g, encoded by B3GALNT1 or B3GALNT1 or B3GALNT1 or B3GALNT1.
- Colon_udpgal + Colon_gbside_hs => Colon_h + Colon_udp + Colon_galgbside_hs in the Golgi apparatus. Colon_B3GALT5g, encoded by B3GALT5 or B3GALT5 or B3GALT5 or B3GALT5 or B3GALT5.
- Colon_uacgam + Colon_galgbside_hs => Colon_h + Colon_udp + Colon_acglcgalgbside_hs in the Golgi apparatus. Colon_B3GNT34g, encoded by B3GNT3.
- Colon_udpgal + Colon_acglcgalgbside_hs => Colon_h + Colon_udp + Colon_galacglcgalgbside_hs in the Golgi apparatus. Colon_B3GNT35g, encoded by B3GNT3.
- Colon_udp + Colon_h2o => Colon_h + Colon_pi + Colon_ump in the Golgi apparatus. Colon_NDP7g, encoded by ENTPD4.
- Colon_acgal + Colon_gbside_hs => Colon_acgbgbside_hs + Colon_h2o in the Golgi apparatus. Colon_B3GNT36g, encoded by B3GNT3.
- 4 Colon_h2o + 4 Colon_paps + Colon_hs_pre9 => 4 Colon_h + 4 Colon_ac + 4 Colon_pap + Colon_hs_pre10 in the Golgi apparatus. Colon_GLCNACDASg, encoded by NDST4 or NDST1 or NDST3 or NDST2.
- Colon_hs_pre10 => Colon_hs_pre11 in the Golgi apparatus. Colon_GLCAE2g, encoded by GLCE.
- 2 Colon_paps + Colon_hs_pre11 => 2 Colon_h + 2 Colon_pap + Colon_hs_pre12 in the Golgi apparatus. Colon_S2T4g, encoded by HS2ST1.
- 3 Colon_paps + Colon_hs_pre12 => 3 Colon_h + 3 Colon_pap + Colon_hs_pre13 in the Golgi apparatus. Colon_S6T25g, encoded by HS6ST3 or HS6ST1 or HS6ST2 or HS6ST2.
- Colon_paps + Colon_hs_pre13 => Colon_h + Colon_pap + Colon_hs_pre14 in the Golgi apparatus. Colon_S3T1g, encoded by HS3ST1 or HS3ST4 or HS3ST5.
- Colon_paps + Colon_hs_pre14 => Colon_h + Colon_pap + Colon_hs_pre15 in the Golgi apparatus. Colon_S3T2g, encoded by HS3ST2 or HS3ST4 or HS3ST5.
- Colon_paps + Colon_hs_pre15 => Colon_h + Colon_pap + Colon_hspg in the Golgi apparatus. Colon_S3T3g, encoded by HS3ST4 or HS3ST3A1 or HS3ST3B1 or HS3ST6.
- Colon_h2o + Colon_pchol_hs => Colon_h + Colon_chol + Colon_pa_hs in the Golgi apparatus. Colon_PCHOLPg_hs, encoded by PLD1.
- Colon_h2o + Colon_sphmyln_hs => Colon_h + Colon_crm_hs + Colon_cholp in the Golgi apparatus. Colon_SMPD3g, encoded by SMPD3 or SMPD3 or ENPP7 or SMPD4.
- Colon_h2o + Colon_crm_hs => Colon_Rtotal + Colon_sphings in the Golgi apparatus. Colon_ACER21g, encoded by ACER2 or ACER3.
- Colon_crm_hs + Colon_pchol_hs => Colon_sphmyln_hs + Colon_dag_hs in the Golgi apparatus. Colon_SMS1S2, encoded by SGMS2 or SGMS1.
- Colon_udpgal + Colon_thcrm_hs => Colon_h + Colon_udp + Colon_galthcrm_hs in the Golgi apparatus. Colon_B3GNT31g, encoded by B3GNT3.
- Colon_udpgal + Colon_galthcrm_hs => Colon_h + Colon_udp + Colon_galgalthcrm_hs in the Golgi apparatus. Colon_B3GNT32g, encoded by B3GNT3.
- Colon_udpgal + Colon_galgalthcrm_hs => Colon_h + Colon_udp + Colon_galgalgalthcrm_hs in the Golgi apparatus. Colon_B3GNT33g, encoded by B3GNT3.
- Colon_galgluside_hs + Colon_uacgam => Colon_h + Colon_udp + Colon_acglcgalgluside_hs in the Golgi apparatus. Colon_B3GNT51g, encoded by B3GNT5.
- Colon_udpgal + Colon_acglcgalgluside_hs => Colon_h + Colon_udp + Colon_galacglcgalgluside_hs in the Golgi apparatus. Colon_B3GALTg, no gene assigned.
- Colon_galacglcgalgluside_hs + Colon_gdpfuc => Colon_h + Colon_fucgalacglcgalgluside_hs + Colon_gdp in the Golgi apparatus. Colon_FUT12g, encoded by FUT1.
- Colon_fucgalacglcgalgluside_hs + Colon_udpacgal => Colon_h + Colon_udp + Colon_acgalfucgalacglcgalgluside_hs in the Golgi apparatus. Colon_ABO1g, encoded by ABO.
- Colon_acgalfucgalacglcgalgluside_hs + Colon_gdpfuc => Colon_h + Colon_gdp + Colon_fucacgalfucgalacglcgalgluside_hs in the Golgi apparatus. Colon_FUT33g, encoded by FUT3.
- Colon_udpgal + Colon_fucgalacglcgalgluside_hs => Colon_h + Colon_udp + Colon_galfucgalacglcgalgluside_hs in the Golgi apparatus. Colon_ABO2g, encoded by ABO.
- Colon_galfucgalacglcgalgluside_hs + Colon_gdpfuc => Colon_h + Colon_gdp + Colon_fucgalfucgalacglcgalgluside_hs in the Golgi apparatus. Colon_FUT35g, encoded by FUT3.
- Colon_galacglcgalgluside_hs + Colon_cmpacna => Colon_h + Colon_cmp + Colon_acngalacglcgalgluside_hs in the Golgi apparatus. Colon_ST3GAL31g, encoded by ST3GAL3 or ST3GAL3 or ST3GAL3 or ST3GAL3 or ST3GAL3 or ST3GAL3 or ST3GAL3 or ST3GAL3 or ST3GAL3 or ST3GAL3 or ST3GAL3.
- Colon_gdpfuc + Colon_acngalacglcgalgluside_hs => Colon_h + Colon_gdp + Colon_fucacngalacglcgalgluside_hs in the Golgi apparatus. Colon_FUT32g, encoded by FUT3.
- Colon_udpgal + Colon_acglcgalgluside_hs => Colon_h + Colon_udp + Colon_gal14acglcgalgluside_hs in the Golgi apparatus. Colon_B3GNT310g, encoded by B3GNT3.
- Colon_uacgam + Colon_gal14acglcgalgluside_hs => Colon_h + Colon_udp + Colon_acglcgal14acglcgalgluside_hs in the Golgi apparatus. Colon_B3GNT11g, encoded by B3GNT2.
- Colon_udpgal + Colon_acglcgal14acglcgalgluside_hs => Colon_h + Colon_udp + Colon_galacglcgal14acglcgalgluside_hs in the Golgi apparatus. Colon_B3GNT312g, encoded by B3GNT3.
- Colon_uacgam + Colon_galacglcgal14acglcgalgluside_hs => Colon_h + Colon_udp + Colon_acglc13galacglcgal14acglcgalgluside_hs in the Golgi apparatus. Colon_B3GNT12g, encoded by B3GNT2 or B3GNT2.
- Colon_udpgal + Colon_acglc13galacglcgal14acglcgalgluside_hs => Colon_h + Colon_udp + Colon_galacglc13galacglcgal14acglcgalgluside_hs in the Golgi apparatus. Colon_B3GNT315g, encoded by B3GNT3.
- Colon_galacglc13galacglcgal14acglcgalgluside_hs + Colon_gdpfuc => Colon_h + Colon_gdp + Colon_fucgalacglc13galacglcgal14acglcgalgluside_hs in the Golgi apparatus. Colon_FUT99g, encoded by FUT9.
- Colon_gdpfuc + Colon_fucgalacglc13galacglcgal14acglcgalgluside_hs => Colon_h + Colon_gdp + Colon_fucfucgalacglc13galacglcgal14acglcgalgluside_hs in the Golgi apparatus. Colon_FUT910g, encoded by FUT9.
- Colon_gdpfuc + Colon_fucfucgalacglc13galacglcgal14acglcgalgluside_hs => Colon_h + Colon_gdp + Colon_fucfucfucgalacglc13galacglcgal14acglcgalgluside_hs in the Golgi apparatus. Colon_FUT911g, encoded by FUT9.
- Colon_galacglcgal14acglcgalgluside_hs + Colon_gdpfuc => Colon_h + Colon_fucgalacglcgal14acglcgalgluside_hs + Colon_gdp in the Golgi apparatus. Colon_FUT16g, encoded by FUT1.
- Colon_udpacgal + Colon_fucgalacglcgal14acglcgalgluside_hs => Colon_h + Colon_udp + Colon_acgalfucgalacglcgal14acglcgalgluside_hs in the Golgi apparatus. Colon_ABO6g, encoded by ABO.
- Colon_udpgal + Colon_acgalfucgalacglcgal14acglcgalgluside_hs => Colon_h + Colon_udp + Colon_galacgalfucgalacglcgal14acglcgalgluside_hs in the Golgi apparatus. Colon_B3GNT313g, encoded by B3GNT3.
- Colon_galacgalfucgalacglcgal14acglcgalgluside_hs + Colon_gdpfuc => Colon_h + Colon_fucgalacgalfucgalacglcgal14acglcgalgluside_hs + Colon_gdp in the Golgi apparatus. Colon_FUT17g, encoded by FUT1.
- Colon_udpacgal + Colon_fucgalacgalfucgalacglcgal14acglcgalgluside_hs => Colon_h + Colon_udp + Colon_acgalfucgalacgalfucgalacglcgal14acglcgalgluside_hs in the Golgi apparatus. Colon_ABO7g, encoded by ABO.
- Colon_udpgal + Colon_fucgalacglcgal14acglcgalgluside_hs => Colon_h + Colon_udp + Colon_galfucgalacglcgal14acglcgalgluside_hs in the Golgi apparatus. Colon_ABO8g, encoded by ABO.
- Colon_uacgam + Colon_galacglcgal14acglcgalgluside_hs => Colon_h + Colon_udp + Colon_acglcgalacglcgal14acglcgalgluside_hs in the Golgi apparatus. Colon_GCNTg, encoded by GCNT2.
- Colon_udpgal + Colon_acglcgalacglcgal14acglcgalgluside_hs => Colon_h + Colon_udp + Colon_galacglcgalacglcgal14acglcgalgluside_hs in the Golgi apparatus. Colon_B3GNT314g, encoded by B3GNT3.
- Colon_galacglcgalacglcgal14acglcgalgluside_hs + 2 Colon_gdpfuc => 2 Colon_h + Colon_fucfucgalacglcgalacglcgal14acglcgalgluside_hs + 2 Colon_gdp in the Golgi apparatus. Colon_FUT18g, encoded by FUT1.
- 2 Colon_udpgal + Colon_fucfucgalacglcgalacglcgal14acglcgalgluside_hs => 2 Colon_h + 2 Colon_udp + Colon_galgalfucfucgalacglcgalacglcgal14acglcgalgluside_hs in the Golgi apparatus. Colon_ABO9g, encoded by ABO.
- Colon_galacglcgal14acglcgalgluside_hs + Colon_cmpacna => Colon_h + Colon_acngalacglcgal14acglcgalgluside_hs + Colon_cmp in the Golgi apparatus. Colon_ST3GAL62g, encoded by ST3GAL6.
- Colon_gal14acglcgalgluside_hs + Colon_gdpfuc => Colon_h + Colon_fuc12gal14acglcgalgluside_hs + Colon_gdp in the Golgi apparatus. Colon_FUT14g, encoded by FUT1.
- Colon_udpgal + Colon_fuc12gal14acglcgalgluside_hs => Colon_h + Colon_udp + Colon_galfuc12gal14acglcgalgluside_hs in the Golgi apparatus. Colon_ABO3g, encoded by ABO.
- Colon_udpacgal + Colon_fuc12gal14acglcgalgluside_hs => Colon_h + Colon_udp + Colon_acgalfuc12gal14acglcgalgluside_hs in the Golgi apparatus. Colon_ABO4g, encoded by ABO.
- Colon_udpgal + Colon_acgalfuc12gal14acglcgalgluside_hs => Colon_h + Colon_udp + Colon_galacgalfuc12gal14acglcgalgluside_hs in the Golgi apparatus. Colon_B3GNT311g, encoded by B3GNT3.
- Colon_galacgalfuc12gal14acglcgalgluside_hs + Colon_gdpfuc => Colon_h + Colon_fucgalacgalfuc12gal14acglcgalgluside_hs + Colon_gdp in the Golgi apparatus. Colon_FUT15g, encoded by FUT1.
- Colon_udpacgal + Colon_fucgalacgalfuc12gal14acglcgalgluside_hs => Colon_h + Colon_udp + Colon_acgalfucgalacgalfuc12gal14acglcgalgluside_hs in the Golgi apparatus. Colon_ABO5g, encoded by ABO.
- Colon_galgluside_hs + Colon_udpacgal => Colon_h + Colon_udp + Colon_ga2_hs in the Golgi apparatus. Colon_GALGT1, encoded by B4GALNT1.
- Colon_udpgal + Colon_ga2_hs => Colon_h + Colon_udp + Colon_ga1_hs in the Golgi apparatus. Colon_B3GALT41g, encoded by B3GALT4.
- Colon_ga1_hs + Colon_cmpacna => Colon_h + Colon_cmp + Colon_gm1b_hs in the Golgi apparatus. Colon_ST3GAL21g, encoded by ST3GAL2.
- Colon_cmpacna + Colon_gm1b_hs => Colon_h + Colon_cmp + Colon_gd1a_hs in the Golgi apparatus. Colon_ST6GALNAC31, encoded by ST6GALNAC3 or ST6GALNAC6 or ST6GALNAC5.
- Colon_ga2_hs + Colon_cmpacna => Colon_h + Colon_gm2a_hs + Colon_cmp in the Golgi apparatus. Colon_ST6GALNAC23, encoded by ST6GALNAC2.
- Colon_udpgal + Colon_gm2a_hs => Colon_h + Colon_udp + Colon_gm1a_hs in the Golgi apparatus. Colon_B3GNT37g, encoded by B3GNT3.
- Colon_gm1a_hs + Colon_cmpacna => Colon_h + Colon_cmp + Colon_gd1b2_hs in the Golgi apparatus. Colon_ST6GALNAC24, encoded by ST6GALNAC2.
- Colon_galgluside_hs + Colon_cmpacna => Colon_h + Colon_cmp + Colon_gm3_hs in the Golgi apparatus. Colon_SIAT9g, encoded by ST3GAL5.
- Colon_cmpacna + Colon_gm3_hs => Colon_h + Colon_cmp + Colon_gd3_hs in the Golgi apparatus. Colon_ST8SIA12, encoded by ST8SIA1.
- Colon_udpacgal + Colon_gd3_hs => Colon_h + Colon_udp + Colon_gd2_hs in the Golgi apparatus. Colon_GALGT3, encoded by B4GALNT1.
- Colon_udpgal + Colon_gd2_hs => Colon_h + Colon_udp + Colon_gd1b_hs in the Golgi apparatus. Colon_B3GALT43g, encoded by B3GALT4.
- Colon_gd1b_hs + Colon_cmpacna => Colon_h + Colon_cmp + Colon_gt1b_hs in the Golgi apparatus. Colon_ST3GAL23g, encoded by ST3GAL2.
- Colon_cmpacna + Colon_gt1b_hs => Colon_h + Colon_cmp + Colon_gq1balpha_hs in the Golgi apparatus. Colon_ST6GALNAC62, encoded by ST6GALNAC6.
- Colon_accoa + Colon_gd3_hs => Colon_coa + Colon_oagd3_hs in the Golgi apparatus. Colon_GAO1g, encoded by SLC33A1.
- Colon_cmpacna + Colon_gd3_hs => Colon_h + Colon_cmp + Colon_gt3_hs in the Golgi apparatus. Colon_ST8SIA51g, encoded by ST8SIA5.
- Colon_accoa + Colon_gt3_hs => Colon_coa + Colon_oagt3_hs in the Golgi apparatus. Colon_GAO2g, encoded by SLC33A1.
- Colon_atp + Colon_creat => Colon_h + Colon_adp + Colon_pcreat in the mitochondrion. Colon_CK, encoded by CKMT1B or CKMT2 or CKMT1A.
- Colon_atp + Colon_amp <=> 2 Colon_adp in the mitochondrion. Colon_ADK1m, encoded by AK4 or AK4 or AK2 or AK2 or AK2 or AK4.
- Colon_amp + Colon_gtp <=> Colon_adp + Colon_gdp in the mitochondrion. Colon_ADK3m, encoded by AK3.
- Colon_atp + Colon_cmp <=> Colon_adp + Colon_cdp in the mitochondrion. Colon_CYTK1m, encoded by CMPK2.
- Colon_atp + Colon_dcyt <=> Colon_h + Colon_adp + Colon_dcmp in the mitochondrion. Colon_DCK1m, no gene assigned.
- Colon_atp + Colon_cdp <=> Colon_adp + Colon_ctp in the mitochondrion. Colon_NDPK3m, encoded by NME4 or NME6.
- Colon_atp + Colon_dudp <=> Colon_adp + Colon_dutp in the mitochondrion. Colon_NDPK6m, encoded by NME4 or NME6.
- Colon_coa + Colon_atp + Colon_succ <=> Colon_adp + Colon_pi + Colon_succoa in the mitochondrion. Colon_SUCOASm, encoded by SUCLG1 and SUCLA2.
- Colon_atp + Colon_dump <=> Colon_adp + Colon_dudp in the mitochondrion. Colon_URIDK2m, encoded by DTYMK.
- Colon_coa + Colon_gtp + Colon_itacon <=> Colon_pi + Colon_gdp + Colon_itaccoa in the mitochondrion. Colon_ITCOAL1m, encoded by SUCLG1 and SUCLG2.
- Colon_coa + Colon_gtp + Colon_mescon <=> Colon_pi + Colon_gdp + Colon_mescoa in the mitochondrion. Colon_MECOAS1m, encoded by SUCLG1 and SUCLG2.
- Colon_coa + Colon_gtp + Colon_succ <=> Colon_pi + Colon_gdp + Colon_succoa in the mitochondrion. Colon_SUCOAS1m, encoded by SUCLG1 and SUCLG2.
- Colon_h2o + Colon_pail45p_hs <=> Colon_pi + Colon_CE5101 in the mitochondrion. Colon_RE1447M, encoded by OXSM.
- Colon_atp + Colon_CE5101 => Colon_h + Colon_adp + Colon_pail45p_hs in the mitochondrion. Colon_RE2972M, encoded by PI4KA or PI4KB.
- Colon_h + Colon_nadh + Colon_34hpp => Colon_nad + Colon_34hpl in the mitochondrion. Colon_34HPLFM, no gene assigned.
- Colon_34hpl => Colon_h2o + Colon_T4hcinnm in the mitochondrion. Colon_T4HCINNMFM, no gene assigned.
- Colon_coa + Colon_atp + Colon_T4hcinnm => Colon_coucoa + Colon_amp + Colon_ppi in the mitochondrion. Colon_COUCOAFm, no gene assigned.
- Colon_h2o + Colon_amp => Colon_pi + Colon_adn in the mitochondrion. Colon_r0047, encoded by NT5C2 or NT5C1A or NT5C3A or NT5C or NT5E or NT5C1B or NT5M or NT5C1B-RDH14.
- Colon_atp + Colon_adn => Colon_h + Colon_adp + Colon_amp in the mitochondrion. Colon_ADNK1m, no gene assigned.
- Colon_o2 + Colon_h + Colon_nadph + Colon_3dphb => Colon_h2o + Colon_nadp + Colon_3dpdhb in the mitochondrion. Colon_3DPHBH2, no gene assigned.
- Colon_3dpdhb + Colon_amet => Colon_h + Colon_ahcys + Colon_3dpdhb_me in the mitochondrion. Colon_DHDPBMTm, encoded by COQ3.
- Colon_h + Colon_3dpdhb_me => Colon_co2 + Colon_2dp6mep in the mitochondrion. Colon_DPHMBDCm, no gene assigned.
- Colon_o2 + Colon_2dp6mep => Colon_h2o + Colon_2dp6mobq in the mitochondrion. Colon_COQ6m, encoded by COQ6 or COQ6.
- Colon_amet + Colon_2dp6mobq => Colon_h + Colon_ahcys + Colon_2dp6mobq_me in the mitochondrion. Colon_COQ5m, no gene assigned.
- Colon_o2 + Colon_h + Colon_nadph + Colon_2dp6mobq_me => Colon_h2o + Colon_nadp + Colon_2dpmhobq in the mitochondrion. Colon_COQ7m, encoded by COQ7.
- Colon_amet + Colon_2dpmhobq => Colon_h + Colon_ahcys + Colon_q10 in the mitochondrion. Colon_COQ3m, encoded by COQ3.
- Colon_h + Colon_akg + Colon_3sala => Colon_glu_L + Colon_3snpyr in the mitochondrion. Colon_3SALATAim, encoded by GOT2.
- Colon_h2o + Colon_3snpyr => Colon_h + Colon_pyr + Colon_so3 in the mitochondrion. Colon_3SPYRSPm, no gene assigned.
- Colon_h + Colon_acac => Colon_co2 + Colon_acetone in the mitochondrion. Colon_ADCim, no gene assigned.
- Colon_h + Colon_gly + Colon_lpam <=> Colon_co2 + Colon_alpam in the mitochondrion. Colon_GCC2am, encoded by AMT and DLD and GLDC and GCSH.
- Colon_thf + Colon_alpam => Colon_nh4 + Colon_mlthf + Colon_dhlam in the mitochondrion. Colon_GCC2bim, encoded by AMT and DLD and GLDC and GCSH.
- Colon_nad + Colon_dhlam <=> Colon_h + Colon_nadh + Colon_lpam in the mitochondrion. Colon_GCC2cm, encoded by AMT and DLD and GLDC and GCSH.
- Colon_h + Colon_gly + Colon_succoa => Colon_coa + Colon_co2 + Colon_5aop in the mitochondrion. Colon_ALASm, encoded by ALAS2 or GCAT or ALAS1 or ALAS1.
- Colon_h + Colon_gly + Colon_lpro <=> Colon_co2 + Colon_alpro in the mitochondrion. Colon_GCCam, encoded by AMT and DLD and GLDC and GCSH.
- Colon_thf + Colon_alpro => Colon_nh4 + Colon_mlthf + Colon_dhlpro in the mitochondrion. Colon_GCCbim, encoded by AMT and DLD and GLDC and GCSH.
- Colon_nad + Colon_dhlpro <=> Colon_h + Colon_nadh + Colon_lpro in the mitochondrion. Colon_GCCcm, encoded by AMT and DLD and GLDC and GCSH.
- Colon_h + Colon_2aobut => Colon_co2 + Colon_aact in the mitochondrion. Colon_AOBUTDsm, no gene assigned.
- Colon_h2o + Colon_co2 => Colon_h + Colon_hco3 in the mitochondrion. Colon_H2CO3Dm, encoded by CA5A or CA5B.
- Colon_h + Colon_arg_L => Colon_co2 + Colon_agm in the mitochondrion. Colon_ARGDCm, encoded by AZIN2.
- Colon_h2o + Colon_agm => Colon_ptrc + Colon_urea in the mitochondrion. Colon_AGMTm, encoded by AGMAT.
- Colon_nadp + Colon_icit <=> Colon_nadph + Colon_akg + Colon_co2 in the mitochondrion. Colon_ICDHyrm, encoded by IDH2.
- Colon_akg + Colon_4abut <=> Colon_glu_L + Colon_sucsal in the mitochondrion. Colon_ABTArm, encoded by ABAT or ABAT.
- Colon_akg + Colon_ala_B <=> Colon_glu_L + Colon_msa in the mitochondrion. Colon_APAT2rm, encoded by ABAT or ABAT.
- Colon_akg + Colon_asp_L <=> Colon_glu_L + Colon_oaa in the mitochondrion. Colon_ASPTAm, encoded by GOT2.
- Colon_glu_L + Colon_atp => Colon_adp + Colon_glu5p in the mitochondrion. Colon_GLU5Km, encoded by ALDH18A1.
- Colon_h + Colon_nadph + Colon_glu5p => Colon_nadp + Colon_pi + Colon_glu5sa in the mitochondrion. Colon_G5SDym, encoded by ALDH18A1.
- Colon_glu5sa <=> Colon_h2o + Colon_h + Colon_1pyr5c in the mitochondrion. Colon_G5SADrm, no gene assigned.
- 2 Colon_h + Colon_nadph + Colon_1pyr5c => Colon_nadp + Colon_pro_L in the mitochondrion. Colon_P5CRm, encoded by PYCR1 or PYCR1.
- Colon_nadp + Colon_mlthf <=> Colon_nadph + Colon_methf in the mitochondrion. Colon_MTHFDm, encoded by MTHFD1L or MTHFD2 or MTHFD1.
- Colon_h2o + Colon_methf <=> Colon_10fthf + Colon_h in the mitochondrion. Colon_MTHFCm, encoded by MTHFD1L or MTHFD2.
- Colon_nad + Colon_bhb <=> Colon_h + Colon_nadh + Colon_acac in the mitochondrion. Colon_BDHm, encoded by BDH1 or BDH1 or BDH1.
- Colon_acac + Colon_succoa => Colon_aacoa + Colon_succ in the mitochondrion. Colon_OCOAT1m, encoded by OXCT1 or OXCT2.
- Colon_h + Colon_nadh + Colon_aacoa <=> Colon_nad + Colon_3hbcoa in the mitochondrion. Colon_HACD1m, encoded by (HSD17B10) or (HADH) or (HADHA and HADHB).
- Colon_3hbcoa <=> Colon_h2o + Colon_b2coa in the mitochondrion. Colon_ECOAH1m, encoded by AUH or (HADHA and HADHB) or ECHS1.
- Colon_h2o + Colon_3hibutcoa => Colon_h + Colon_coa + Colon_3hmp in the mitochondrion. Colon_3HBCOAHLm, no gene assigned.
- Colon_nad + Colon_3hmp <=> Colon_h + Colon_nadh + Colon_2mop in the mitochondrion. Colon_HIBDm, encoded by HIBADH.
- Colon_nad + Colon_coa + Colon_2mop => Colon_nadh + Colon_co2 + Colon_ppcoa in the mitochondrion. Colon_MMSAD1m, encoded by ALDH6A1.
- Colon_h2o + Colon_co2 + 2 Colon_atp + Colon_nh4 => 3 Colon_h + 2 Colon_adp + Colon_pi + Colon_cbp in the mitochondrion. Colon_r0034, encoded by CPS1.
- Colon_orn + Colon_cbp => Colon_h + Colon_pi + Colon_citr_L in the mitochondrion. Colon_OCBTm, encoded by OTC.
- Colon_h + Colon_pa_hs + Colon_ctp => Colon_ppi + Colon_cdpdag_hs in the mitochondrion. Colon_CDSm, encoded by CDS1 or CDS2.
- Colon_cdpdag_hs + Colon_pglyc_hs => Colon_h + Colon_cmp + Colon_clpn_hs in the mitochondrion. Colon_HMR_0586, encoded by CRLS1.
- Colon_h2o + Colon_nad + Colon_glu_L <=> Colon_h + Colon_akg + Colon_nadh + Colon_nh4 in the mitochondrion. Colon_GLUDxm, encoded by GLUD2 or GLUD1.
- Colon_akg + Colon_nad + Colon_coa => Colon_nadh + Colon_co2 + Colon_succoa in the mitochondrion. Colon_AKGDm, encoded by (OGDH and DLD and PDHX and DLST) or (OGDH and DLD and PDHX and DLST).
- Colon_nad + Colon_coa + Colon_2obut <=> Colon_nadh + Colon_co2 + Colon_ppcoa in the mitochondrion. Colon_r1154, encoded by BCKDHA and BCKDHB and DLD and DBT.
- Colon_nadh + Colon_co2 + Colon_nh4 + Colon_mlthf => Colon_nad + Colon_gly + Colon_thf in the mitochondrion. Colon_r0295, encoded by AMT.
- Colon_thf + Colon_ser_L <=> Colon_h2o + Colon_gly + Colon_mlthf in the mitochondrion. Colon_GHMT2rm, encoded by SHMT2 or SHMT1.
- Colon_accoa + Colon_gly <=> Colon_coa + Colon_2aobut in the mitochondrion. Colon_GLYATm, encoded by GCAT.
- Colon_nad + Colon_2oxoadp + Colon_coa => Colon_nadh + Colon_co2 + Colon_glutcoa in the mitochondrion. Colon_2OXOADOXm, encoded by (OGDH and DLD and PDHX and DLST) or (OGDH and DLD and PDHX and DLST).
- Colon_h + Colon_glutcoa + Colon_fad => Colon_co2 + Colon_b2coa + Colon_fadh2 in the mitochondrion. Colon_GLUTCOADHm, encoded by GCDH or GCDH.
- Colon_fadh2 + Colon_etfox => Colon_fad + Colon_etfrd in the mitochondrion. Colon_ETF, encoded by (ETFB and ETFA) or (ETFB and ETFA).
- Colon_q10 + Colon_etfrd => Colon_q10h2 + Colon_etfox in the mitochondrion. Colon_ETFQO, encoded by ETFDH.
- Colon_2mbcoa + Colon_fad => Colon_2mb2coa + Colon_fadh2 in the mitochondrion. Colon_ACOAD10m, encoded by ACADSB or ACADM.
- Colon_h2o + Colon_2mb2coa <=> Colon_3hmbcoa in the mitochondrion. Colon_ECOAH9m, encoded by ECHS1 or (HADHA and HADHB).
- Colon_nad + Colon_3hmbcoa <=> Colon_h + Colon_nadh + Colon_2maacoa in the mitochondrion. Colon_HACD9m, encoded by HSD17B10 or EHHADH or HADH.
- Colon_coa + Colon_2maacoa <=> Colon_accoa + Colon_ppcoa in the mitochondrion. Colon_ACACT10m, encoded by ACAT1 or HADHB or ACAA2.
- 2 Colon_accoa => Colon_coa + Colon_aacoa in the mitochondrion. Colon_ACACT1rm, encoded by (HADHA and HADHB) or ACAT1.
- Colon_h2o + Colon_accoa + Colon_aacoa => Colon_h + Colon_coa + Colon_hmgcoa in the mitochondrion. Colon_HMGCOASim, encoded by HMGCS2.
- Colon_h2o + Colon_nad + Colon_coa + Colon_coucoa => Colon_h + Colon_nadh + Colon_4hbzcoa + Colon_accoa in the mitochondrion. Colon_4HBZCOAFm, no gene assigned.
- Colon_h2o + Colon_4hbzcoa => Colon_h + Colon_coa + Colon_4hbz in the mitochondrion. Colon_4HBZFm, no gene assigned.
- Colon_4hbz + Colon_decdp => Colon_3dphb + Colon_ppi in the mitochondrion. Colon_HBZOPT10m, encoded by COQ2.
- Colon_o2 + Colon_h + Colon_nadh + Colon_3dphb => Colon_h2o + Colon_nad + Colon_3dpdhb in the mitochondrion. Colon_3DPHBH1, no gene assigned.
- Colon_h2o + Colon_nad + Colon_acald => 2 Colon_h + Colon_nadh + Colon_ac in the mitochondrion. Colon_ALDD2xm, encoded by ALDH1B1 or ALDH2.
- Colon_h + Colon_hpyr => Colon_co2 + Colon_gcald in the mitochondrion. Colon_HPYRDCm, no gene assigned.
- Colon_h2o + Colon_nad + Colon_gcald => 2 Colon_h + Colon_nadh + Colon_glyclt in the mitochondrion. Colon_GCALDDm, encoded by ALDH6A1 or ALDH5A1 or ALDH4A1 or ALDH18A1 or ALDH2 or ALDH5A1 or ALDH1B1 or ALDH4A1.
- Colon_nad + Colon_lac_L <=> Colon_h + Colon_nadh + Colon_pyr in the mitochondrion. Colon_LDH_Lm, encoded by LDHA or LDHB or LDHD.
- Colon_nad + Colon_mal_L <=> Colon_h + Colon_nadh + Colon_oaa in the mitochondrion. Colon_MDHm, encoded by MDH2 or MDH1.
- Colon_o2 + Colon_h + Colon_nadph + Colon_xoltriol => Colon_h2o + Colon_nadp + Colon_xoltetrol in the mitochondrion. Colon_P45027A11m, encoded by CYP27A1.
- Colon_h2o + Colon_asn_L => Colon_asp_L + Colon_nh4 in the mitochondrion. Colon_ASNNm, encoded by ASRGL1.
- Colon_h2o + Colon_nad + Colon_betald => 2 Colon_h + Colon_nadh + Colon_glyb in the mitochondrion. Colon_BETALDHxm, no gene assigned.
- Colon_o2 + Colon_h + Colon_nadph + Colon_xol7ah2 => Colon_h2o + Colon_nadp + Colon_xol7ah3 in the mitochondrion. Colon_P45027A14m, encoded by CYP27A1.
- Colon_h2o + Colon_accoa + Colon_oaa => Colon_h + Colon_coa + Colon_cit in the mitochondrion. Colon_CSm, encoded by CS or CS.
- Colon_cit <=> Colon_icit in the mitochondrion. Colon_ACONTm, encoded by ACO2 or ACO1.
- Colon_nad + Colon_icit => Colon_akg + Colon_nadh + Colon_co2 in the mitochondrion. Colon_ICDHxm, encoded by (IDH3G and IDH3B and IDH3A) or (IDH3B and IDH3G and IDH3A) or (IDH3B and IDH3G and IDH3A) or (IDH3B and IDH3G and IDH3A) or (IDH3G and IDH3A and IDH3B) or (IDH3G and IDH3A and IDH3B).
- Colon_akg + Colon_e4hglu => Colon_glu_L + Colon_4h2oglt in the mitochondrion. Colon_EHGLATm, encoded by GOT2.
- Colon_4h2oglt <=> Colon_pyr + Colon_glx in the mitochondrion. Colon_DDPGAm, no gene assigned.
- Colon_ala_L + Colon_glx => Colon_pyr + Colon_gly in the mitochondrion. Colon_AGTim, encoded by AGXT2 or ETNPPL.
- Colon_3mb2coa + Colon_gly <=> Colon_h + Colon_coa + Colon_CE2026 in the mitochondrion. Colon_RE2111M, encoded by GLYAT.
- Colon_coa + Colon_adrncrn <=> Colon_adrncoa + Colon_crn in the mitochondrion. Colon_ADRNCPT2, encoded by CPT2.
- Colon_h2o + Colon_nad + Colon_coa + Colon_fad + Colon_adrncoa => Colon_h + Colon_nadh + Colon_accoa + Colon_fadh2 + Colon_arachdcoa in the mitochondrion. Colon_FAOXC2242046m, encoded by ACADM or ACADS.
- Colon_accoa + Colon_atp + Colon_hco3 => Colon_h + Colon_adp + Colon_pi + Colon_malcoa in the mitochondrion. Colon_ACCOACm, encoded by ACACB.
- Colon_o2 + Colon_h + Colon_nadph + Colon_xol7ah3 => 2 Colon_h2o + Colon_nadp + Colon_xol7ah2al in the mitochondrion. Colon_P45027A15m, encoded by CYP27A1.
- Colon_h2o + Colon_dutp => Colon_h + Colon_ppi + Colon_dump in the mitochondrion. Colon_DUTPDPm, encoded by DUT or ITPA.
- Colon_h2o + Colon_dump => Colon_pi + Colon_duri in the mitochondrion. Colon_NTD1m, encoded by NT5M.
- Colon_dgtp + Colon_duri <=> Colon_h + Colon_dgdp + Colon_dump in the mitochondrion. Colon_RE1530M, encoded by TK2.
- Colon_datp + Colon_dgmp <=> Colon_dadp + Colon_dgdp in the mitochondrion. Colon_DGK2m, no gene assigned.
- Colon_datp + Colon_dtmp <=> Colon_dadp + Colon_dtdp in the mitochondrion. Colon_RE0452M, no gene assigned.
- Colon_datp + Colon_dtdp <=> Colon_dadp + Colon_dttp in the mitochondrion. Colon_RE0453M, encoded by NME4.
- Colon_o2 + Colon_h + Colon_nadph + Colon_chsterol => Colon_h2o + Colon_nadp + Colon_xol27oh in the mitochondrion. Colon_P45027A1m, encoded by CYP27A1.
- Colon_h2o + Colon_2mp2coa <=> Colon_3hibutcoa in the mitochondrion. Colon_ECOAH12m, encoded by ECHS1 or (HADHA and HADHB).
- 6 Colon_h2o + 6 Colon_nad + 6 Colon_coa + 6 Colon_fad + Colon_tdcoa => 6 Colon_h + 6 Colon_nadh + 7 Colon_accoa + 6 Colon_fadh2 in the mitochondrion. Colon_FAOXC140, encoded by ACADS or ACADM.
- Colon_coa + Colon_acrn <=> Colon_accoa + Colon_crn in the mitochondrion. Colon_CSNATm, encoded by CRAT.
- Colon_accoa + Colon_occoa <=> Colon_coa + Colon_3odcoa in the mitochondrion. Colon_r0634, encoded by (ACAA2 and HADHB) or (HADHB and ACAA1).
- Colon_nad + Colon_3hdcoa <=> Colon_h + Colon_nadh + Colon_3odcoa in the mitochondrion. Colon_r0726, encoded by HADHA and EHHADH and HADH.
- Colon_h + Colon_ps_hs => Colon_co2 + Colon_pe_hs in the mitochondrion. Colon_PSDm_hs, encoded by PISD.
- 3 Colon_amet + Colon_pe_hs => 3 Colon_h + 3 Colon_ahcys + Colon_pchol_hs in the mitochondrion. Colon_PETOHMm_hs, encoded by PEMT or PEMT or PEMT.
- Colon_h + Colon_nadph + Colon_akg + Colon_lys_L => Colon_h2o + Colon_nadp + Colon_saccrp_L in the mitochondrion. Colon_SACCD3m, encoded by AASS.
- 7 Colon_h2o + 7 Colon_nad + 7 Colon_coa + 7 Colon_fad + Colon_pmtcoa => 7 Colon_h + 7 Colon_nadh + 8 Colon_accoa + 7 Colon_fadh2 in the mitochondrion. Colon_FAOXC160, encoded by ACADM or ACADS.
- Colon_accoa + Colon_dcacoa <=> Colon_coa + Colon_3oddcoa in the mitochondrion. Colon_r0724, encoded by (ACAA2 and HADHB) or (HADHB and ACAA1).
- Colon_nad + Colon_3hddcoa <=> Colon_h + Colon_nadh + Colon_3oddcoa in the mitochondrion. Colon_r0722, encoded by HADHA and EHHADH and HADH.
- 2 Colon_h + 2 Colon_o2s => Colon_o2 + Colon_h2o2 in the mitochondrion. Colon_SPODMm, encoded by SOD2.
- 2 Colon_h2o2 => 2 Colon_h2o + Colon_o2 in the mitochondrion. Colon_CATm, encoded by CAT.
- 4 Colon_h2o + 4 Colon_nad + 4 Colon_coa + 4 Colon_fad + Colon_pmtcoa => 4 Colon_h + 4 Colon_nadh + 4 Colon_accoa + 4 Colon_fadh2 + Colon_occoa in the mitochondrion. Colon_FAOXC16080m, encoded by ACADS or ACADM.
- Colon_coa + Colon_CE0713 <=> Colon_accoa + Colon_CE0849 in the mitochondrion. Colon_RE1531M, encoded by ACAA2 or HADHB or HADHA.
- Colon_fad + Colon_CE0849 <=> Colon_fadh2 + Colon_CE2433 in the mitochondrion. Colon_RE1517M, encoded by ACADL or ACOX1.
- Colon_h2o + Colon_CE2433 <=> Colon_CE2418 in the mitochondrion. Colon_RE1522M, encoded by ECHS1 or HADHA or EHHADH or HADHB.
- Colon_nad + Colon_CE2418 <=> Colon_h + Colon_nadh + Colon_CE2422 in the mitochondrion. Colon_RE1525M, encoded by HSD17B4 or EHHADH or HADH or HSD17B10.
- Colon_coa + Colon_CE2422 <=> Colon_accoa + Colon_CE0785 in the mitochondrion. Colon_RE1532M, encoded by ACAA2 or HADHB or HADHA.
- Colon_fad + Colon_CE0785 <=> Colon_fadh2 + Colon_CE2432 in the mitochondrion. Colon_RE1518M, encoded by ACADL or ACOX1.
- Colon_h2o + Colon_CE2432 <=> Colon_CE2417 in the mitochondrion. Colon_RE1521M, encoded by ECHS1 or HADHA or EHHADH or HADHB.
- Colon_nad + Colon_CE2417 <=> Colon_h + Colon_nadh + Colon_CE2424 in the mitochondrion. Colon_RE1526M, encoded by HSD17B4 or EHHADH or HADH or HSD17B10.
- Colon_coa + Colon_CE2424 <=> Colon_accoa + Colon_C05280 in the mitochondrion. Colon_RE1533M, encoded by ACAA2 or HADHB or HADHA.
- Colon_C05280 <=> Colon_C05279 in the mitochondrion. Colon_RE1573M, encoded by ECI1 or ECI2 or EHHADH.
- Colon_h2o + Colon_C05279 <=> Colon_CE2420 in the mitochondrion. Colon_RE1520M, encoded by ECHS1 or HADHA or EHHADH or HADHB.
- Colon_nad + Colon_CE2420 <=> Colon_h + Colon_nadh + Colon_CE0693 in the mitochondrion. Colon_RE1527M, encoded by HSD17B4 or EHHADH or HADH or HSD17B10.
- Colon_coa + Colon_CE0693 <=> Colon_accoa + Colon_dece4coa in the mitochondrion. Colon_RE1534M, encoded by ACAA2 or HADHB or HADHA.
- Colon_coa + Colon_CE4792 <=> Colon_accoa + Colon_CE4794 in the mitochondrion. Colon_RE3006M, encoded by ACAA2 or HADHB or HADHA.
- Colon_o2 + Colon_CE4794 => Colon_h2o2 + Colon_C05279 in the mitochondrion. Colon_RE3624M, encoded by ACOX1.
- Colon_h2o2 + 2 Colon_gthrd => 2 Colon_h2o + Colon_gthox in the mitochondrion. Colon_GTHPm, encoded by PRDX3 or PRDX3 or GPX4 or GPX1.
- Colon_nad + 2 Colon_gthrd <=> Colon_h + Colon_nadh + Colon_gthox in the mitochondrion. Colon_r0022, encoded by GSR.
- Colon_h2o + Colon_nad + Colon_glu5sa <=> 2 Colon_h + Colon_nadh + Colon_glu_L in the mitochondrion. Colon_r0074, encoded by ALDH4A1.
- Colon_akg + Colon_phe_L <=> Colon_glu_L + Colon_phpyr in the mitochondrion. Colon_PHETA1m, encoded by TAT or GOT2.
- Colon_akg + Colon_tyr_L <=> Colon_34hpp + Colon_glu_L in the mitochondrion. Colon_TYRTAm, encoded by TAT or GOT2.
- Colon_akg + Colon_val_L <=> Colon_glu_L + Colon_3mob in the mitochondrion. Colon_VALTAm, encoded by BCAT2.
- Colon_nad + Colon_coa + Colon_3mob => Colon_nadh + Colon_co2 + Colon_ibcoa in the mitochondrion. Colon_OIVD2m, encoded by (DBT) and (BCKDHB and BCKDHA) and (DLD) or (DBT) and (DLD) and (BCKDHB and BCKDHA).
- Colon_ibcoa + Colon_q10 => Colon_2mp2coa + Colon_q10h2 in the mitochondrion. Colon_r0560, encoded by ACADS.
- Colon_h2o + Colon_2mp2coa => Colon_HC01223 in the mitochondrion. Colon_r0669, encoded by HADHA and EHHADH and ECHS1.
- Colon_h2o + Colon_HC01223 => Colon_h + Colon_coa + Colon_3hmp in the mitochondrion. Colon_r0779, encoded by HIBCH.
- Colon_coa + Colon_arachcrn <=> Colon_crn + Colon_arachcoa in the mitochondrion. Colon_ARACHCPT2, encoded by CPT2.
- Colon_h2o + Colon_nad + Colon_coa + Colon_fad + Colon_arachcoa => Colon_h + Colon_nadh + Colon_accoa + Colon_fadh2 + Colon_stcoa in the mitochondrion. Colon_FAOXC200180m, encoded by ACADS or ACADM.
- Colon_fad + Colon_succ <=> Colon_fadh2 + Colon_fum in the mitochondrion. Colon_SUCD1m, encoded by SDHA and SDHD and SDHC and SDHB.
- Colon_fad + Colon_lnlccoa <=> Colon_fadh2 + Colon_CE2434 in the mitochondrion. Colon_RE1516M, encoded by ACADL or ACOX1.
- Colon_h2o + Colon_CE2434 <=> Colon_CE2421 in the mitochondrion. Colon_RE1523M, encoded by ECHS1 or HADHA or EHHADH or HADHB.
- Colon_nad + Colon_CE2421 => Colon_h + Colon_nadh + Colon_CE0713 in the mitochondrion. Colon_RE0512M, encoded by HADHA or HSD17B4 or EHHADH or HADH or HSD17B10 or HADHB.
- Colon_h + Colon_HC01434 => Colon_akg + Colon_co2 in the mitochondrion. Colon_r0083, encoded by (IDH3G and IDH3B and IDH3A) or IDH1 or IDH2.
- Colon_akg + Colon_ala_L <=> Colon_glu_L + Colon_pyr in the mitochondrion. Colon_r0081, encoded by GPT2 or GPT.
- Colon_L2aadp + Colon_akg <=> Colon_2oxoadp + Colon_glu_L in the mitochondrion. Colon_r0450, encoded by AADAT.
- Colon_h + Colon_2oxoadp + Colon_lpam => Colon_co2 + Colon_HC01712 in the mitochondrion. Colon_r0451, encoded by OGDH.
- Colon_coa + Colon_HC01712 => Colon_glutcoa + Colon_dhlam in the mitochondrion. Colon_r0557, encoded by DLST.
- Colon_h2o + Colon_nad + Colon_saccrp_L <=> Colon_h + Colon_nadh + Colon_glu_L + Colon_L2aadp6sa in the mitochondrion. Colon_r0525, encoded by AASS.
- Colon_h2o + Colon_nad + Colon_L2aadp6sa => 2 Colon_h + Colon_L2aadp + Colon_nadh in the mitochondrion. Colon_AASAD3m, no gene assigned.
- Colon_h2o + Colon_nad + Colon_sucsal <=> 2 Colon_h + Colon_nadh + Colon_succ in the mitochondrion. Colon_r0178, encoded by ALDH5A1.
- Colon_h + Colon_atp + Colon_ppa => Colon_ppi + Colon_HC01668 in the mitochondrion. Colon_r0319, encoded by ACSS3 or ACSS2 or ACSS1.
- Colon_coa + Colon_HC01668 => Colon_h + Colon_ppcoa + Colon_amp in the mitochondrion. Colon_r0221, encoded by ACSS3 or ACSS2 or ACSS1.
- Colon_h + Colon_pyr + Colon_lpam => Colon_co2 + Colon_HC00682 in the mitochondrion. Colon_r0383, encoded by (PDHA1 and PDHB) or PDHA2.
- Colon_coa + Colon_HC00682 => Colon_accoa + Colon_dhlam in the mitochondrion. Colon_r0555, encoded by DLAT.
- Colon_nad + Colon_icit <=> Colon_h + Colon_nadh + Colon_HC01434 in the mitochondrion. Colon_r0425, encoded by (IDH3G and IDH3B and IDH3A) or IDH1 or IDH2.
- Colon_h + Colon_malcoa + Colon_crn <=> Colon_coa + Colon_HC10859 in the mitochondrion. Colon_r0432, encoded by CPT1A and CPT2.
- Colon_coa + Colon_pmtcrn <=> Colon_crn + Colon_pmtcoa in the mitochondrion. Colon_C160CPT2, encoded by CPT2 or CPT1A.
- Colon_coa + Colon_hdcecrn <=> Colon_crn + Colon_hdcoa in the mitochondrion. Colon_C161CPT2, encoded by CPT2.
- Colon_coa + Colon_hdd2crn <=> Colon_crn + Colon_hdd2coa in the mitochondrion. Colon_C161CPT22, encoded by CPT2.